A KEGG organism pathway
Organism: Brevibacterium aurantiacum (Prokaryotes > Bacteria > Actinomycetota > Brevibacterium)
Derived from the reference map by orthology, which does not show that the pathway is active here.

[Reaction sequence 1]
(1) D-Fructose 6-phosphate => D-Glucosamine 6-phosphate. L-Glutamine + D-Fructose 6-phosphate <=> L-Glutamate + D-Glucosamine 6-phosphate (R00768, EC 2.6.1.16). Catalysed by glutamine---fructose-6-phosphate transaminase (isomerizing): BLSMQ_2963.
(2) D-Glucosamine 6-phosphate => alpha-D-Glucosamine 1-phosphate. alpha-D-Glucosamine 1-phosphate <=> D-Glucosamine 6-phosphate (R02060, EC 5.4.2.10). Catalysed by phosphoglucosamine mutase: BLSMQ_2966.
(3) alpha-D-Glucosamine 1-phosphate => N-Acetyl-alpha-D-glucosamine 1-phosphate. Acetyl-CoA + alpha-D-Glucosamine 1-phosphate <=> CoA + N-Acetyl-alpha-D-glucosamine 1-phosphate (R05332, EC 2.3.1.157). Catalysed by bifunctional UDP-N-acetylglucosamine pyrophosphorylase / glucosamine-1-phosphate N-acetyltransferase: BLSMQ_1303.
(4) N-Acetyl-alpha-D-glucosamine 1-phosphate => UDP-N-acetyl-alpha-D-glucosamine. UTP + N-Acetyl-alpha-D-glucosamine 1-phosphate <=> Diphosphate + UDP-N-acetyl-alpha-D-glucosamine (R00416, EC 2.7.7.23). Catalysed by bifunctional UDP-N-acetylglucosamine pyrophosphorylase / glucosamine-1-phosphate N-acetyltransferase: BLSMQ_1303.
(5) UDP-N-acetyl-alpha-D-glucosamine => UDP-N-acetyl-3-(1-carboxyvinyl)-D-glucosamine. Phosphoenolpyruvate + UDP-N-acetyl-alpha-D-glucosamine <=> UDP-N-acetyl-3-(1-carboxyvinyl)-D-glucosamine + Orthophosphate (R00660, EC 2.5.1.7). Catalysed by UDP-N-acetylglucosamine 1-carboxyvinyltransferase: BLSMQ_1765, BLSMQ_2616.
(6) UDP-N-acetyl-3-(1-carboxyvinyl)-D-glucosamine => UDP-N-acetylmuramate. UDP-N-acetylmuramate + NAD+ <=> UDP-N-acetyl-3-(1-carboxyvinyl)-D-glucosamine + NADH + H+ (R03191, EC 1.3.1.98). Catalysed by UDP-N-acetylmuramate dehydrogenase: BLSMQ_1194. Alternatively: UDP-N-acetylmuramate + NADP+ <=> UDP-N-acetyl-3-(1-carboxyvinyl)-D-glucosamine + NADPH + H+ (R03192, EC 1.3.1.98). Catalysed by UDP-N-acetylmuramate dehydrogenase: BLSMQ_1194.

[Reaction sequence 2]
(1) alpha-D-Glucose => alpha-D-Glucose 6-phosphate. ATP + alpha-D-Glucose <=> ADP + alpha-D-Glucose 6-phosphate (R01786, EC 2.7.1.2). Catalysed by glucokinase: BLSMQ_0601. Alternatively: Polyphosphate + alpha-D-Glucose <=> Polyphosphate + alpha-D-Glucose 6-phosphate (R02189, EC 2.7.1.63). Catalysed by polyphosphate glucokinase: BLSMQ_1941.
(2) alpha-D-Glucose 6-phosphate => D-Glucose 1-phosphate. D-Glucose 1-phosphate <=> alpha-D-Glucose 6-phosphate (R00959, EC 5.4.2.2). Catalysed by phosphoglucomutase: BLSMQ_0480.
(3) D-Glucose 1-phosphate => UDP-glucose. UTP + D-Glucose 1-phosphate <=> Diphosphate + UDP-glucose (R00289, EC 2.7.7.9). Catalysed by UTP--glucose-1-phosphate uridylyltransferase: BLSMQ_3202.

[Reaction sequence 3]
(1) D-Fructose 6-phosphate <=> D-Mannose 6-phosphate. D-Mannose 6-phosphate <=> D-Fructose 6-phosphate (R00772, EC 5.3.1.8). Catalysed by mannose-6-phosphate isomerase: BLSMQ_1493.
(2) D-Mannose 6-phosphate <=> D-Mannose 1-phosphate (R01818, EC 5.4.2.8). Catalysed by phosphomannomutase: BLSMQ_1504, BLSMQ_2915.
(3) D-Mannose 1-phosphate => GDP-mannose. GTP + D-Mannose 1-phosphate <=> Diphosphate + GDP-mannose (R00885, EC 2.7.7.13). Catalysed by mannose-1-phosphate guanylyltransferase: BLSMQ_2847.

[Reaction sequence 4]
(1) alpha-D-Galactose => alpha-D-Galactose 1-phosphate. ATP + alpha-D-Galactose <=> ADP + alpha-D-Galactose 1-phosphate (R01092, EC 2.7.1.6). Catalysed by galactokinase: BLSMQ_2623.
(2) alpha-D-Galactose 1-phosphate => UDP-alpha-D-galactose. UDP-glucose + alpha-D-Galactose 1-phosphate <=> D-Glucose 1-phosphate + UDP-alpha-D-galactose (R00955, EC 2.7.7.12). Catalysed by UDPglucose--hexose-1-phosphate uridylyltransferase: BLSMQ_2624.

[Further reactions]
N-Acetyl-D-mannosamine 6-phosphate => N-Acetylneuraminate 9-phosphate. N-Acetylneuraminate 9-phosphate + Orthophosphate <=> N-Acetyl-D-mannosamine 6-phosphate + Phosphoenolpyruvate + H2O (R04435, EC 2.5.1.56). Catalysed by N-acetylneuraminate synthase: BLSMQ_3040.
1,6-Anhydro-N-acetyl-beta-muramate => N-Acetylmuramic acid 6-phosphate. ATP + 1,6-Anhydro-N-acetyl-beta-muramate + H2O <=> ADP + N-Acetylmuramic acid 6-phosphate (R12755, EC 2.7.1.170). Catalysed by anhydro-N-acetylmuramic acid kinase: BLSMQ_3375.
N-Acetyl-D-mannosamine => N-Acetylneuraminate. N-Acetylneuraminate + Orthophosphate <=> N-Acetyl-D-mannosamine + Phosphoenolpyruvate + H2O (R01804, EC 2.5.1.56). Catalysed by N-acetylneuraminate synthase: BLSMQ_3040.
UDP-glucose => UDP-glucuronate. UDP-glucose + H2O + 2 NAD+ <=> UDP-glucuronate + 2 NADH + 2 H+ (R00286, EC 1.1.1.22). Catalysed by UDPglucose 6-dehydrogenase: BLSMQ_2259.
UDP-glucose <=> UDP-alpha-D-galactose (R00291, EC 5.1.3.2). Catalysed by UDP-glucose 4-epimerase: BLSMQ_3056.
alpha-D-Glucose 6-phosphate <=> D-Fructose 6-phosphate (R13199, EC 5.3.1.9). Catalysed by glucose-6-phosphate isomerase: BLSMQ_2148.
D-Fructose => D-Fructose 6-phosphate. ATP + D-Fructose <=> ADP + D-Fructose 6-phosphate (R00760, EC 2.7.1.4). Catalysed by fructokinase: BLSMQ_1585.

Name of this pathway: Biosynthesis of nucleotide sugars - Brevibacterium aurantiacum
KEGG pathway blin01250
Class: Pathway map

[Modules complete in this genome]
UDP-Glc biosynthesis, Glc => UDP-Glc (M00549)
UDP-Gal biosynthesis, Gal => UDP-Gal (M00554)
UDP-GlcNAc biosynthesis, prokaryotes, Fru-6P => UDP-GlcNAc (M00909)
UDP-MurNAc biosynthesis, Fru-6P => UDP-MurNAc (M00995)
GDP-Man biosynthesis, Fru-6P => GDP-Man (M01000)
